Path2Models BMID000000140562: Starch and sucrose metabolism
Organism: Geobacter sulfurreducens (strain ATCC 51573 / DSM 12127 / PCA)
18 reactions and 27 genes.
The model assigns no subsystems; reactions are grouped by the KEGG pathway of their KEGG reaction, so a group may be only a fragment of its pathway. Arrows are two-way because the pipeline did not curate directions.

1. alpha-D-Glucose 6-phosphate ketol-isomerase (MNXR35757_i), EC 5.3.1.9
   beta-D-fructofuranose 6-phosphate(2-) ⇌ alpha-D-glucose 6-phosphate(2-)  (intracellular)
   Genes: GSU1311 or MetaCyc_GH27_1320_MONOMER
   KEGG R02740

2. ATP:alpha-D-glucose 6-phosphotransferase (MNXR14890_i), EC 2.7.1.1, 2.7.1.2
   H(+) + alpha-D-glucose 6-phosphate(2-) + ADP ⇌ ATP + alpha-D-glucose  (intracellular)
   Genes: GSU1702
   KEGG R01786

3. maltose glucohydrolase (MNXR14508_i), EC 3.2.1.20
   maltose + H2O ⇌ 2 alpha-D-glucose  (intracellular)
   Genes: GSU1182
   KEGG R00028, R06084

4. alpha-D-Glucose 6-phosphate phosphohydrolase (MNXR14892_i), EC 3.1.3.9
   H2O + alpha-D-glucose 6-phosphate(2-) ⇌ phosphate + alpha-D-glucose  (intracellular)
   Genes: GSU1702
   KEGG R01788

5. UDPglucose:D-glucose-6-phosphate 1-alpha-D-glucosyltransferase (MNXR59394_i), EC 2.4.1.15
   H(+) + UDP + alpha,alpha-trehalose 6-phosphate(2-) ⇌ alpha-D-glucose 6-phosphate(2-) + UDP-D-glucose(2-)  (intracellular)
   Genes: GSU2337
   KEGG R02737, R06226

6. alpha-D-Glucose 1-phosphate 1,6-phosphomutase (MNXR34277_i), EC 5.4.2.10, 5.4.2.2, 5.4.2.5, 5.4.2.6, 5.4.2.8
   alpha-D-glucose 6-phosphate(2-) ⇌ alpha-D-glucose 1-phosphate(2-)  (intracellular)
   Genes: MetaCyc_GH27_2043_MONOMER or MetaCyc_GH27_3046_MONOMER or MetaCyc_GH27_3293_MONOMER
   KEGG R00959

7. UTP:alpha-D-glucose-1-phosphate uridylyltransferase (MNXR37123_i), EC 2.7.7.9
   H(+) + diphosphate(3-) + UDP-D-glucose(2-) ⇌ H(+) + UTP (3-) + alpha-D-glucose 1-phosphate(2-)  (intracellular)
   Genes: GSU0859 or MetaCyc_GH27_869_MONOMER
   KEGG R00289

8. 1,4-alpha-D-Glucan:orthophosphate alpha-D-glucosyltransferase (MNXR59323_i), EC 2.4.1.1
   linear maltodextrin + alpha-D-glucose 1-phosphate(2-) ⇌ starch + phosphate  (intracellular)
   Genes: GSU0371 or GSU2066
   KEGG R02111, R06185

9. 1,4-alpha-D-Glucan glucanohydrolase (MNXR14946_i), EC 3.2.1.1
   starch ⇌ starch + H2O  (intracellular)
   Genes: GSU2361
   KEGG R02108, R06209

10. R09995 (MNXR61295_i)
   alpha,alpha-trehalose ⇌ starch  (intracellular)
   Genes: GSU2358 or GSU2360
   KEGG R09995

11. UDP-glucose:NAD+ 6-oxidoreductase (MNXR24865_i), EC 1.1.1.22
   H2O + UDP-D-glucose(2-) + 2 NAD(+) ⇌ 3 H(+) + 2 NADH(2-) + UDP-alpha-D-glucuronate(3-)  (intracellular)
   Genes: GSU1816 or MetaCyc_GH27_1972_MONOMER or MetaCyc_GH27_1843_MONOMER
   KEGG R00286

12. UDP-glucuronate 4-epimerase (MNXR5459_i), EC 5.1.3.6
   UDP-alpha-D-galacturonate ⇌ UDP-alpha-D-glucuronate(3-)  (intracellular)
   Genes: GSU2241
   KEGG R01385

13. Trehalose-6-phosphate phosphohydrolase (MNXR5121_i), EC 3.1.3.12
   H2O + alpha,alpha-trehalose 6-phosphate(2-) ⇌ alpha,alpha-trehalose + phosphate  (intracellular)
   Genes: GSU2302 or GSU2336 or MetaCyc_GH27_2335_MONOMER or MetaCyc_GH27_2369_MONOMER
   KEGG R02778, R06228

14. Maltose alpha-D-glucosylmutase (MNXR3648_i), EC 5.4.99.16, 5.4.99.6
   alpha,alpha-trehalose ⇌ maltose  (intracellular)
   Genes: GSU2361
   KEGG R01557, R06218

15. 1,4-alpha-D-Glucan:1,4-alpha-D-glucan 4-alpha-D-glycosyltransferase (MNXR59801_i), EC 2.4.1.25
   maltose ⇌ D-glucopyranose + linear maltodextrin  (intracellular)
   Genes: GSU1182
   KEGG R05196, R06069

16. ADP-glucose:1,4-alpha-D-glucan 4-alpha-D-glucosyltransferase (MNXR59368_i), EC 2.4.1.21
   linear maltodextrin + ADP ⇌ ADP-D-glucose + linear maltodextrin  (intracellular)
   Genes: GSU1023 or GSU3257
   KEGG R02421, R06049

17. beta-D-Glucose 1-phosphate 1,6-phosphomutase (MNXR6562_i), EC 5.4.2.6
   beta-D-glucose 1-phosphate(2-) ⇌ beta-D-glucose 6-phosphate(2-)  (intracellular)
   Genes: GSU1839
   KEGG R02728

18. 1,4-(1,3;1,4)-beta-D-Glucan 4-glucanohydrolase (MNXR35779_i), EC 3.2.1.4, 3.2.1.91
   H2O + Cellulose ⇌ cellobiose + Cellulose  (intracellular)
   Genes: GSU2196
   KEGG R02886